Pyruvate metabolism in Clostridium innocuum 2959
Subsystem of EMBL GEMs Clostridium innocuum 2959, a genome-scale metabolic model of Clostridium innocuum 2959. It holds 11 reactions and 16 genes.
The model file names no subsystems; reactions are grouped by the subsystem or pathway that their identifiers have in BiGG, VMH, KEGG or MetaCyc, so a group may be only a fragment of its pathway.

1. Acetate kinase, EC 2.7.2.15
   Acetate + ATP <-> Acetyl phosphate + ADP  (cytosol)
   Genes: WP_002609252.1

2. Phosphotransacetylase, EC 2.3.1.8
   Acetyl-CoA + Phosphate <-> Acetyl phosphate + CoA  (cytosol)
   Genes: WP_002607139.1

3. Aldose reductase (acetol)
   Acetol + H+ + NADPH -> (S)-Propane-1,2-diol + NADP+  (cytosol)
   Genes: WP_002609492.1

4. D-lactate dehydrogenase, EC 1.1.1.28
   D-Lactate + NAD+ <-> H+ + NADH + Pyruvate  (cytosol)
   Genes: WP_002607283.1 or WP_002608908.1

5. Pyruvate formate lyase, EC 2.3.1.54
   CoA + Pyruvate -> Acetyl-CoA + Formate  (cytosol)
   Genes: WP_002610618.1 or (WP_002606773.1 and WP_002609819.1) or (WP_002606774.1 and WP_002609817.1) or (WP_002610181.1 and WP_002610183.1) or (WP_002610618.1 and WP_002610620.1)

6. Acetaldehyde dehydrogenase (acetylating), EC 1.2.1.10
   Acetaldehyde + CoA + NAD+ <-> Acetyl-CoA + H+ + NADH  (cytosol)
   Genes: WP_002606397.1 or WP_002608389.1

7. Acetaldehyde dehydrogenase
   Acetyl-CoA + 2 H+ + 2 NADH -> CoA + Ethanol + 2 NAD+  (cytosol)
   Genes: WP_002608389.1

8. Alcohol dehydrogenase (ethanol), EC 1.1.1.71
   Ethanol + NAD+ <-> Acetaldehyde + H+ + NADH  (cytosol)
   Genes: WP_002606397.1 or WP_002607034.1 or WP_002609492.1

9. Alcohol dehydrogenase  reverse rxn  acetaldehyde   ethanol, EC 1.1.1.71
   Acetaldehyde + H+ + NADH -> Ethanol + NAD+  (cytosol)
   Genes: WP_002607034.1 or WP_002608389.1

10. Succinyl-CoA:acetate CoA transferase, EC 2.8.3.18
   Acetate + Succinyl-CoA <-> Acetyl-CoA + Succinate  (cytosol)

11. Oxaloacetate decarboxylase sodium pump
   H+ [cytosol] + 2 Sodium [cytosol] + Oxaloacetate [cytosol] -> CO2 [cytosol] + Pyruvate [cytosol] + 2 Sodium [periplasm]

Genes: WP_002606397.1, WP_002608389.1, WP_002609252.1, WP_002607034.1, WP_002609492.1, WP_002607283.1, WP_002608908.1, WP_002610618.1, WP_002606773.1, WP_002609819.1, WP_002606774.1, WP_002609817.1, WP_002610181.1, WP_002610183.1, WP_002610620.1, WP_002607139.1